Metabolic pathways - Streptomyces vinaceusdrappus (part 4 of 4)
KEGG pathway svq01100
Organism: Streptomyces vinaceusdrappus (Prokaryotes > Bacteria > Actinomycetota > Streptomyces)
The steps and any description are KEGG's general ones. This genome's genes are matched to them by orthology.
Only part of this genome's gene assignments is listed here.

## Further reactions
* (S)-3-Methyl-2-oxopentanoic acid <=> [Dihydrolipoyllysine-residue (2-methylpropanoyl)transferase] S-(2-methylbutanoyl)dihydrolipoyllysine. (S)-3-Methyl-2-oxopentanoic acid + Enzyme N6-(lipoyl)lysine <=> [Dihydrolipoyllysine-residue (2-methylpropanoyl)transferase] S-(2-methylbutanoyl)dihydrolipoyllysine + CO2 (R04225, EC 1.2.4.4). Catalysed by 2-oxoisovalerate dehydrogenase E1 component subunit alpha: pdhA.
* (S)-2-Methylbutanoyl-CoA <=> [Dihydrolipoyllysine-residue (2-methylpropanoyl)transferase] S-(2-methylbutanoyl)dihydrolipoyllysine. (S)-2-Methylbutanoyl-CoA + Enzyme N6-(dihydrolipoyl)lysine <=> CoA + [Dihydrolipoyllysine-residue (2-methylpropanoyl)transferase] S-(2-methylbutanoyl)dihydrolipoyllysine (R03174, EC 2.3.1.168). Catalysed by 2-oxoisovalerate dehydrogenase E2 component (dihydrolipoyl transacylase): N6Q81_17970.
* alpha-D-Glucose <=> D-Fructose (R00878, EC 5.3.1.5). Catalysed by xylose isomerase: xylA (N6Q81_05360).
* D-Fructose 1-phosphate <=> D-Fructose 1,6-bisphosphate. ATP + D-Fructose 1-phosphate <=> ADP + D-Fructose 1,6-bisphosphate (R13203, EC 2.7.1.56). Catalysed by 1-phosphofructokinase: pfkB (N6Q81_14955).
* alpha-D-Glucose <=> beta-D-Glucose (R01602, EC 5.1.3.3). Catalysed by aldose 1-epimerase: N6Q81_11365.
* CDP <=> CMP. ATP + CMP <=> ADP + CDP (R00512, EC 2.7.4.25). Catalysed by CMP/dCMP kinase: cmk (N6Q81_08220).
* dUDP <=> dUMP. ATP + dUMP <=> ADP + dUDP (R02098, EC 2.7.4.9). Catalysed by dTMP kinase: tmk.
* L-Serine <=> L-Cysteine. L-Serine + Hydrogen sulfide <=> L-Cysteine + H2O (R00891, EC 4.2.1.22). Catalysed by cystathionine beta-synthase: N6Q81_14400.
* L-Serine <=> 5,10-Methylenetetrahydromethanopterin. L-Serine + 5,6,7,8-Tetrahydromethanopterin <=> 5,10-Methylenetetrahydromethanopterin + Glycine + H2O (R09099, EC 2.1.2.1). Catalysed by glycine hydroxymethyltransferase: N6Q81_24380.
* Chitobiose <=> N-Acetyl-D-glucosamine. Chitobiose + H2O <=> 2 N-Acetyl-D-glucosamine (R00022, EC 3.2.1.52). Catalysed by beta-N-acetylhexosaminidase: N6Q81_26705.
* Uroporphyrinogen I <=> Coproporphyrinogen I. Uroporphyrinogen I <=> Coproporphyrinogen I + 4 CO2 (R04972, EC 4.1.1.37). Catalysed by uroporphyrinogen decarboxylase: hemE.
* Heme <=> Heme O. Heme + H2O + trans,trans-Farnesyl diphosphate <=> Heme O + Diphosphate (R07411, EC 2.5.1.141). Catalysed by heme o synthase: N6Q81_09155.
* Hydroxyproline <=> L-1-Pyrroline-3-hydroxy-5-carboxylate. Hydroxyproline + NAD+ <=> L-1-Pyrroline-3-hydroxy-5-carboxylate + NADH + H+ (R03291, EC 1.5.1.2). Catalysed by pyrroline-5-carboxylate reductase: proC.
* Hydroxyproline <=> L-1-Pyrroline-3-hydroxy-5-carboxylate. Hydroxyproline + NADP+ <=> L-1-Pyrroline-3-hydroxy-5-carboxylate + NADPH + H+ (R03293, EC 1.5.1.2). Catalysed by pyrroline-5-carboxylate reductase: proC.
* alpha-D-Ribose 1-phosphate <=> D-Ribose 5-phosphate (R01057, EC 5.4.2.2). Catalysed by phosphoglucomutase: pgm.
* UMP <=> Uracil. UMP + Diphosphate <=> Uracil + 5-Phospho-alpha-D-ribose 1-diphosphate (R00966, EC 2.4.2.9). Catalysed by uracil phosphoribosyltransferase: upp (N6Q81_16860); pyrimidine operon attenuation protein / uracil phosphoribosyltransferase: pyrR (N6Q81_06825).
* Thiamin diphosphate <=> Thiamin monophosphate. Thiamin diphosphate + H2O <=> Thiamin monophosphate + Orthophosphate (R00615, EC 3.6.1.-). Catalysed by ribosome biogenesis GTPase / thiamine phosphate phosphatase: rsgA.
* Triacylated phosphatidyl-myo-inositol dimannoside <=> Triacylated phosphatidyl-myo-inositol trimannoside. GDP-D-mannose + Triacylated phosphatidyl-myo-inositol dimannoside <=> GDP + Triacylated phosphatidyl-myo-inositol trimannoside (R11994, EC 2.4.1.-). Catalysed by alpha-1,6-mannosyltransferase: N6Q81_06485.
* Menaquinone <=> Menaquinol. Menaquinone + H+ + NADH <=> Menaquinol + NAD+ (R02964, EC 1.6.5.2). Catalysed by NAD(P)H dehydrogenase (quinone): wrbA (N6Q81_00610).
* 4-Hydroxybenzoate <=> 4-Hydroxybenzaldehyde. 4-Hydroxybenzaldehyde + NAD+ + H2O <=> 4-Hydroxybenzoate + NADH + H+ (R01293, EC 1.2.1.28). Catalysed by benzaldehyde dehydrogenase (NAD): N6Q81_03020.
* Links Ubiquinol and Ubiquinone. 2 Ubiquinol + Oxygen + 4 H+ <=> 2 Ubiquinone + 2 H2O + 4 H+ (R11325, EC 7.1.1.7). Catalysed by cytochrome bd ubiquinol oxidase subunit II: cydB (N6Q81_17280).
* L-Homocysteine <=> L-Methionine. S-Methyl-L-methionine + L-Homocysteine <=> 2 L-Methionine (R11063, EC 2.1.1.10). Catalysed by homocysteine S-methyltransferase: mmuM (N6Q81_27185).
* meso-2,6-Diaminoheptanedioate <=> UDP-N-acetylmuramoyl-L-alanyl-gamma-D-glutamyl-meso-2,6-diaminopimelate. ATP + UDP-N-acetylmuramoyl-L-alanyl-D-glutamate + meso-2,6-Diaminoheptanedioate <=> ADP + Orthophosphate + UDP-N-acetylmuramoyl-L-alanyl-gamma-D-glutamyl-meso-2,6-diaminopimelate (R02788, EC 6.3.2.13). Catalysed by UDP-N-acetylmuramoyl-L-alanyl-D-glutamate--2,6-diaminopimelate ligase: N6Q81_09965.
* UDP-N-acetylmuramoyl-L-alanyl-gamma-D-glutamyl-meso-2,6-diaminopimelate <=> UDP-N-acetylmuramoyl-L-alanyl-D-glutamyl-6-carboxy-L-lysyl-D-alanyl-D-alanine. ATP + UDP-N-acetylmuramoyl-L-alanyl-gamma-D-glutamyl-meso-2,6-diaminopimelate + D-Alanyl-D-alanine <=> ADP + Orthophosphate + UDP-N-acetylmuramoyl-L-alanyl-D-glutamyl-6-carboxy-L-lysyl-D-alanyl-D-alanine (R04617, EC 6.3.2.10). Catalysed by UDP-N-acetylmuramoyl-tripeptide--D-alanyl-D-alanine ligase: murF (N6Q81_09960).
* UDP-N-acetylmuramoyl-L-alanyl-D-glutamyl-6-carboxy-L-lysyl-D-alanyl-D-alanine <=> Undecaprenyl-diphospho-N-acetylmuramoyl-L-alanyl-D-glutamyl-meso-2,6-diaminopimeloyl-D-alanyl-D-alanine. UDP-N-acetylmuramoyl-L-alanyl-D-glutamyl-6-carboxy-L-lysyl-D-alanyl-D-alanine + di-trans,poly-cis-Undecaprenyl phosphate <=> UMP + Undecaprenyl-diphospho-N-acetylmuramoyl-L-alanyl-D-glutamyl-meso-2,6-diaminopimeloyl-D-alanyl-D-alanine (R05630, EC 2.7.8.13). Catalysed by phospho-N-acetylmuramoyl-pentapeptide-transferase: mraY (N6Q81_09955).
* Undecaprenyl-diphospho-N-acetylmuramoyl-L-alanyl-D-glutamyl-meso-2,6-diaminopimeloyl-D-alanyl-D-alanine <=> Undecaprenyl-diphospho-N-acetylmuramoyl-(N-acetylglucosamine)-L-alanyl-D-glutamyl-meso-2,6-diaminopimeloyl-D-alanyl-D-alanine. Undecaprenyl-diphospho-N-acetylmuramoyl-L-alanyl-D-glutamyl-meso-2,6-diaminopimeloyl-D-alanyl-D-alanine + UDP-N-acetyl-alpha-D-glucosamine <=> Undecaprenyl-diphospho-N-acetylmuramoyl-(N-acetylglucosamine)-L-alanyl-D-glutamyl-meso-2,6-diaminopimeloyl-D-alanyl-D-alanine + UDP (R05032, EC 2.4.1.227). Catalysed by UDP-N-acetylglucosamine--N-acetylmuramyl-(pentapeptide) pyrophosphoryl-undecaprenol N-acetylglucosamine transferase: murG (N6Q81_09940).
* Sucrose <=> D-Glucose + D-Fructose. Sucrose + H2O <=> D-Fructose + D-Glucose (R00801, EC 3.2.1.20). Catalysed by alpha-glucosidase: N6Q81_09215.
* alpha,alpha'-Trehalose 6-phosphate <=> alpha,alpha-Trehalose. alpha,alpha'-Trehalose 6-phosphate + H2O <=> alpha,alpha-Trehalose + Orthophosphate (R02778, EC 3.1.3.12). Catalysed by trehalose 6-phosphate phosphatase: otsB (N6Q81_15760).
* Cellobiose <=> D-Glucose. Cellobiose + H2O <=> 2 D-Glucose (R00306, EC 3.2.1.21). Catalysed by beta-glucosidase: N6Q81_11295, N6Q81_25385; beta-glucosidase: N6Q81_02480, N6Q81_13125.
* Cellulose <=> Cellodextrin. Cellulose + H2O <=> Cellulose + Cellodextrin (R11307, EC 3.2.1.4). Catalysed by endoglucanase: N6Q81_02165.
* Cellodextrin <=> Cellobiose. Cellodextrin + (n-2) H2O <=> (n-2) D-Glucose + Cellobiose (R02887, EC 3.2.1.21). Catalysed by beta-glucosidase: N6Q81_11295, N6Q81_25385; beta-glucosidase: N6Q81_02480, N6Q81_13125.
* Cellodextrin <=> Cellobiose (R11308, EC 3.2.1.4). Catalysed by endoglucanase: N6Q81_02165.
* beta-D-Glucoside <=> D-Glucose. beta-D-Glucoside + H2O <=> D-Glucose + ROH (R03527, EC 3.2.1.21). Catalysed by beta-glucosidase: N6Q81_11295, N6Q81_25385; beta-glucosidase: N6Q81_02480, N6Q81_13125.
* (Indol-3-yl)acetamide <=> Indole-3-acetate. (Indol-3-yl)acetamide + H2O <=> Indole-3-acetate + Ammonia (R03096, EC 3.5.1.4). Catalysed by amidase: N6Q81_02395.
* Phenylacetyl-CoA <=> Phenylacetic acid. Phenylacetyl-CoA + H2O <=> Phenylacetic acid + CoA (R09840, EC 3.1.2.-). Catalysed by acyl-CoA thioesterase: paaI (N6Q81_02835).
* 3-Hydroxyanthranilate <=> Cinnavalininate. 2 3-Hydroxyanthranilate + 4 Oxygen <=> Cinnavalininate + 2 Superoxide + 2 Hydrogen peroxide + 2 H+ (R02670, EC 1.11.1.21). Catalysed by catalase-peroxidase: katG.
* Nicotinate D-ribonucleotide <=> Deamino-NAD+. Deamino-NAD+ + H2O <=> AMP + Nicotinate D-ribonucleotide (R03004, EC 3.6.1.22). Catalysed by NAD+ diphosphatase: nudC (N6Q81_23180).
* dGDP <=> dGTP. dGTP + Pyruvate <=> dGDP + Phosphoenolpyruvate (R01858, EC 2.7.1.40). Catalysed by pyruvate kinase: pyk.
* dGDP <=> dGMP. ATP + dGMP <=> ADP + dGDP (R02090, EC 2.7.4.8). Catalysed by guanylate kinase: gmk.
* dCDP <=> dCMP. ATP + dCMP <=> ADP + dCDP (R01665, EC 2.7.4.25). Catalysed by CMP/dCMP kinase: cmk.
* Links Enzyme N6-(lipoyl)lysine + 4-Methyl-2-oxopentanoate and [Dihydrolipoyllysine-residue (2-methylpropanoyl)transferase] S-(3-methylbutanoyl)dihydrolipoyllysine. 4-Methyl-2-oxopentanoate + Enzyme N6-(lipoyl)lysine <=> [Dihydrolipoyllysine-residue (2-methylpropanoyl)transferase] S-(3-methylbutanoyl)dihydrolipoyllysine + CO2 (R01702, EC 1.2.4.4). Catalysed by 2-oxoisovalerate dehydrogenase E1 component subunit alpha: pdhA.
* L-Alanine <=> Pyruvate. L-Alanine + NAD+ + H2O <=> Pyruvate + Ammonia + NADH + H+ (R00396, EC 1.4.1.1). Catalysed by alanine dehydrogenase: ald (N6Q81_08295).
* L-Alanine <=> D-Alanine (R00401, EC 5.1.1.1). Catalysed by alanine racemase: alr (N6Q81_21220).
* Formyl-CoA + Oxalate <=> Oxalyl-CoA + Formate. Formyl-CoA + Oxalate <=> Formate + Oxalyl-CoA (R07290, EC 2.8.3.16). Catalysed by formyl-CoA transferase: frc (N6Q81_28820).
* 4-Guanidinobutanamide <=> 4-Guanidinobutanoate. 4-Guanidinobutanamide + H2O <=> 4-Guanidinobutanoate + Ammonia (R03180, EC 3.5.1.4). Catalysed by amidase: N6Q81_02395.
* Indole <=> L-Tryptophan. L-Serine + Indole <=> L-Tryptophan + H2O (R00674, EC 4.2.1.20). Catalysed by tryptophan synthase alpha chain: trpA.
* O-Phospho-L-serine <=> L-Cysteine. O-Phospho-L-serine + Hydrogen sulfide <=> L-Cysteine + Orthophosphate (R07274, EC 2.5.1.47). Catalysed by cysteine synthase: N6Q81_17695.
* Tryptamine <=> Indole-3-acetaldehyde. Tryptamine + H2O + Oxygen <=> Indole-3-acetaldehyde + Ammonia + Hydrogen peroxide (R02173, EC 1.4.3.4). Catalysed by monoamine oxidase: N6Q81_01360.
* 7,8-Diaminononanoate <=> 8-Amino-7-(carboxyamino)nonanoate. 7,8-Diaminononanoate + CO2 <=> 8-Amino-7-(carboxyamino)nonanoate (R12933, EC 6.3.3.3). Catalysed by dethiobiotin synthetase: bioD.
* Urea <=> HCO3-. Urea + 2 H2O <=> HCO3- + 2 Ammonia (R13420, EC 3.5.1.5). Catalysed by urease subunit beta: N6Q81_05650; urease subunit gamma/beta: ureA (N6Q81_24655).
* ADP-glucose <=> alpha-Maltose 1-phosphate. ADP-glucose + D-Glucose 1-phosphate <=> ADP + alpha-Maltose 1-phosphate (R11530, EC 2.4.1.342). Catalysed by alpha-maltose-1-phosphate synthase: glgA (N6Q81_30385).
* Starch <=> Dextrin. Starch <=> Dextrin + Maltose (R02112, EC 3.2.1.1). Catalysed by maltose alpha-D-glucosyltransferase / alpha-amylase: treS (N6Q81_03605).
* Maltodextrin <=> Maltose. Maltodextrin + H2O <=> Maltose (R11262, EC 3.2.1.1). Catalysed by maltose alpha-D-glucosyltransferase / alpha-amylase: treS.
* Maltose <=> D-Glucose. Maltose + H2O <=> 2 D-Glucose (R00028, EC 3.2.1.20). Catalysed by alpha-glucosidase: N6Q81_09215.
* Maltose <=> alpha,alpha-Trehalose (R01557, EC 5.4.99.16). Catalysed by maltose alpha-D-glucosyltransferase / alpha-amylase: treS.
* Maltose <=> D-Glucose. Amylose + n D-Glucose <=> n Maltose (R05196, EC 2.4.1.25). Catalysed by 4-alpha-glucanotransferase: malQ.
* 4a-Hydroxytetrahydrobiopterin <=> Dihydrobiopterin. 4a-Hydroxytetrahydrobiopterin <=> Dihydrobiopterin + H2O (R04734, EC 4.2.1.96). Catalysed by 4a-hydroxytetrahydrobiopterin dehydratase: N6Q81_28625.
* Naringenin <=> Naringenin 7-O-beta-D-glucoside. Naringenin 7-O-beta-D-glucoside + H2O <=> Naringenin + beta-D-Glucose (R13081, EC 3.2.1.21). Catalysed by beta-glucosidase: N6Q81_11295, N6Q81_25385; beta-glucosidase: N6Q81_02480, N6Q81_13125.
* Tyramine <=> 4-Hydroxyphenylacetaldehyde. Tyramine + H2O + Oxygen <=> 4-Hydroxyphenylacetaldehyde + Ammonia + Hydrogen peroxide (R02382, EC 1.4.3.4). Catalysed by monoamine oxidase: N6Q81_01360.
* (S)-4-Hydroxymandelonitrile <=> Dhurrin. Dhurrin + H2O <=> (S)-4-Hydroxymandelonitrile + beta-D-Glucose (R10035, EC 3.2.1.21). Catalysed by beta-glucosidase: N6Q81_11295, N6Q81_25385; beta-glucosidase: N6Q81_02480, N6Q81_13125.
* Galactosylceramide <=> GM4. Galactosylceramide + N-Acetylneuraminate <=> GM4 + H2O (R04018, EC 3.2.1.18). Catalysed by sialidase-1: N6Q81_28685.
* Dopamine <=> 3,4-Dihydroxyphenylacetaldehyde. Dopamine + H2O + Oxygen <=> 3,4-Dihydroxyphenylacetaldehyde + Ammonia + Hydrogen peroxide (R04300, EC 1.4.3.4). Catalysed by monoamine oxidase: N6Q81_01360.
* 3-Methoxytyramine <=> 3-Methoxy-4-hydroxyphenylacetaldehyde. 3-Methoxytyramine + H2O + Oxygen <=> 3-Methoxy-4-hydroxyphenylacetaldehyde + Hydrogen peroxide + Ammonia (R04890, EC 1.4.3.4). Catalysed by monoamine oxidase: N6Q81_01360.
* Propanoate <=> Propanoyl-CoA. ATP + Propanoate + CoA <=> AMP + Diphosphate + Propanoyl-CoA (R00925, EC 6.2.1.1). Catalysed by acetyl-CoA synthetase: acs, ibuL.
* Glycerone <=> Glycerone phosphate. Phosphoenolpyruvate + Glycerone <=> Pyruvate + Glycerone phosphate (R01012, EC 2.7.1.121). Catalysed by phosphoenolpyruvate---glycerone phosphotransferase subunit DhaK: dhaK (N6Q81_34455); phosphoenolpyruvate---glycerone phosphotransferase subunit DhaL: dhaL (N6Q81_34450); phosphoenolpyruvate---glycerone phosphotransferase subunit DhaM: N6Q81_34445.
* L-Noradrenaline <=> 3,4-Dihydroxymandelaldehyde. L-Noradrenaline + H2O + Oxygen <=> 3,4-Dihydroxymandelaldehyde + Ammonia + Hydrogen peroxide (R02532, EC 1.4.3.4). Catalysed by monoamine oxidase: N6Q81_01360.
* 3,4-Dihydroxymandelaldehyde <=> L-Adrenaline. L-Adrenaline + H2O + Oxygen <=> 3,4-Dihydroxymandelaldehyde + Methylamine + Hydrogen peroxide (R02919, EC 1.4.3.4). Catalysed by monoamine oxidase: N6Q81_01360.
* L-Metanephrine <=> 3-Methoxy-4-hydroxyphenylglycolaldehyde. L-Metanephrine + H2O + Oxygen <=> 3-Methoxy-4-hydroxyphenylglycolaldehyde + Hydrogen peroxide + Methylamine (R04894, EC 1.4.3.4). Catalysed by monoamine oxidase: N6Q81_01360.
* 3,4-Dihydroxymandelaldehyde <=> 3,4-Dihydroxyphenylethyleneglycol. 3,4-Dihydroxyphenylethyleneglycol + NAD+ <=> 3,4-Dihydroxymandelaldehyde + NADH + H+ (R04880, EC 1.1.1.1). Catalysed by acetaldehyde dehydrogenase / alcohol dehydrogenase: adhE; alcohol dehydrogenase, propanol-preferring: adhP.
* L-Normetanephrine <=> 3-Methoxy-4-hydroxyphenylglycolaldehyde. L-Normetanephrine + H2O + Oxygen <=> 3-Methoxy-4-hydroxyphenylglycolaldehyde + Ammonia + Hydrogen peroxide (R04893, EC 1.4.3.4). Catalysed by monoamine oxidase: N6Q81_01360.
* sn-Glycerol 3-phosphate <=> Glycerol. ATP + Glycerol <=> ADP + sn-Glycerol 3-phosphate (R00847, EC 2.7.1.30). Catalysed by glycerol kinase: glpK (N6Q81_06365), glpK (N6Q81_07720), glpK (N6Q81_32575).
* N-Acetyl-D-glucosamine 6-phosphate <=> D-Glucosamine 6-phosphate. N-Acetyl-D-glucosamine 6-phosphate + H2O <=> D-Glucosamine 6-phosphate + Acetate (R02059, EC 3.5.1.25). Catalysed by N-acetylglucosamine-6-phosphate deacetylase: nagA (N6Q81_15780).
* N-Acetyl-D-glucosamine 6-phosphate <=> N-Acetylmuramic acid 6-phosphate. (R)-Lactate + N-Acetyl-D-glucosamine 6-phosphate <=> N-Acetylmuramic acid 6-phosphate + H2O (R08555, EC 4.2.1.126). Catalysed by N-acetylmuramic acid 6-phosphate etherase: murQ (N6Q81_15690).
* CDP-diacylglycerol <=> Phosphatidylglycerophosphate. CDP-diacylglycerol + sn-Glycerol 3-phosphate <=> CMP + Phosphatidylglycerophosphate (R01801, EC 2.7.8.5). Catalysed by CDP-diacylglycerol---glycerol-3-phosphate 3-phosphatidyltransferase: pgsA (N6Q81_25645).
* D-Glucose 6-phosphate <=> D-Fructose 6-phosphate (R00771, EC 5.3.1.9). Catalysed by glucose-6-phosphate isomerase: pgi.
* Cys-Gly <=> Glycine + L-Cysteine. Cys-Gly + H2O <=> L-Cysteine + Glycine (R00899, EC 3.4.11.2). Catalysed by aminopeptidase N: pepN (N6Q81_12365), pepN (N6Q81_12410).
* R-S-Cysteinylglycine <=> S-Substituted L-cysteine. R-S-Cysteinylglycine + H2O <=> S-Substituted L-cysteine + Glycine (R04951, EC 3.4.11.2). Catalysed by aminopeptidase N: pepN.
* Peptide <=> L-Proline. Peptide + H2O <=> L-Proline + Peptide (R00135, EC 3.4.11.5). Catalysed by proline iminopeptidase: pip (N6Q81_09465).
* ITP <=> IMP. ITP + H2O <=> IMP + Diphosphate (R00720, EC 3.6.1.66). Catalysed by XTP/dITP diphosphohydrolase: rdgB.
* ITP <=> IDP. ATP + IDP <=> ADP + ITP (R00722, EC 2.7.4.6). Catalysed by nucleoside-diphosphate kinase: ndk.
* Ethanol <=> Acetaldehyde. Ethanol + NADP+ <=> Acetaldehyde + NADPH + H+ (R00746, EC 1.1.1.2). Catalysed by alcohol dehydrogenase (NADP+): N6Q81_22195.
* Ethanol <=> Acetaldehyde. Ethanol + NAD+ <=> Acetaldehyde + NADH + H+ (R00754, EC 1.1.1.1). Catalysed by acetaldehyde dehydrogenase / alcohol dehydrogenase: adhE; alcohol dehydrogenase, propanol-preferring: adhP.
* Butanal <=> Butanoyl-CoA. Butanal + CoA + NAD+ <=> Butanoyl-CoA + NADH + H+ (R01172, EC 1.2.1.10). Catalysed by acetaldehyde dehydrogenase / alcohol dehydrogenase: adhE.
* D-Xylose <=> D-Xylulose (R01432, EC 5.3.1.5). Catalysed by xylose isomerase: xylA.
* D-Xylose <=> Xylitol. Xylitol + Oxygen <=> D-Xylose + Hydrogen peroxide (R07152, EC 1.1.3.41). Catalysed by alditol oxidase: N6Q81_27245.
* Cob(I)alamin <=> Cobamide coenzyme. ATP + Cob(I)alamin <=> Triphosphate + Cobamide coenzyme (R01492, EC 2.5.1.17). Catalysed by cob(I)alamin adenosyltransferase: cobO.
* (R)-S-Lactoylglutathione <=> (R)-Lactate. (R)-S-Lactoylglutathione + H2O <=> Glutathione + (R)-Lactate (R01736, EC 3.1.2.6). Catalysed by hydroxyacylglutathione hydrolase: N6Q81_06935.
* N-Methylhistamine <=> Methylimidazole acetaldehyde. N-Methylhistamine + H2O + Oxygen <=> Methylimidazole acetaldehyde + Ammonia + Hydrogen peroxide (R04674, EC 1.4.3.4). Catalysed by monoamine oxidase: N6Q81_01360.
* Nicotinamide D-ribonucleotide <=> NAD+. NAD+ + H2O <=> AMP + Nicotinamide D-ribonucleotide (R00103, EC 3.6.1.22). Catalysed by NAD+ diphosphatase: nudC.
* Nicotinamide D-ribonucleotide <=> NAD+. ATP + Nicotinamide D-ribonucleotide <=> Diphosphate + NAD+ (R00137, EC 2.7.7.18). Catalysed by nicotinate-nucleotide adenylyltransferase: nadD.
* L-Rhamnose <=> L-Rhamnulose (R02437, EC 5.3.1.14). Catalysed by L-rhamnose isomerase / sugar isomerase: rhaI (N6Q81_30950).
* beta-D-Fructose 6-phosphate <=> alpha-D-Glucose 6-phosphate. alpha-D-Glucose 6-phosphate <=> beta-D-Fructose 6-phosphate (R02740, EC 5.3.1.9). Catalysed by glucose-6-phosphate isomerase: pgi.
* 2-Deoxy-D-ribose 5-phosphate <=> D-Glyceraldehyde 3-phosphate. 2-Deoxy-D-ribose 5-phosphate <=> D-Glyceraldehyde 3-phosphate + Acetaldehyde (R01066, EC 4.1.2.4). Catalysed by deoxyribose-phosphate aldolase: deoC (N6Q81_22080).
* 3-Oxoacyl-[acyl-carrier protein] <=> (3R)-3-Hydroxyacyl-[acyl-carrier protein]. (3R)-3-Hydroxyacyl-[acyl-carrier protein] + NADP+ <=> 3-Oxoacyl-[acyl-carrier protein] + NADPH + H+ (R02767, EC 1.1.1.100). Catalysed by 3-oxoacyl-[acyl-carrier protein] reductase: N6Q81_20930.
* UDP-N-acetylmuramoyl-L-alanine <=> UDP-N-acetylmuramoyl-L-alanyl-D-glutamate. ATP + UDP-N-acetylmuramoyl-L-alanine + D-Glutamate <=> ADP + Orthophosphate + UDP-N-acetylmuramoyl-L-alanyl-D-glutamate (R02783, EC 6.3.2.9). Catalysed by UDP-N-acetylmuramoylalanine--D-glutamate ligase: murD (N6Q81_09950).
* UDP-N-acetylmuramoyl-L-alanyl-gamma-D-glutamyl-L-lysine <=> UDPMurNAc(oyl-L-Ala-D-gamma-Glu-L-Lys-D-Ala-D-Ala). ATP + UDP-N-acetylmuramoyl-L-alanyl-gamma-D-glutamyl-L-lysine + D-Alanyl-D-alanine <=> ADP + Orthophosphate + UDPMurNAc(oyl-L-Ala-D-gamma-Glu-L-Lys-D-Ala-D-Ala) (R04573, EC 6.3.2.10). Catalysed by UDP-N-acetylmuramoyl-tripeptide--D-alanyl-D-alanine ligase: murF.
* UDPMurNAc(oyl-L-Ala-D-gamma-Glu-L-Lys-D-Ala-D-Ala) <=> MurAc(oyl-L-Ala-D-gamma-Glu-L-Lys-D-Ala-D-Ala)-diphospho-undecaprenol. UDPMurNAc(oyl-L-Ala-D-gamma-Glu-L-Lys-D-Ala-D-Ala) + di-trans,poly-cis-Undecaprenyl phosphate <=> UMP + MurAc(oyl-L-Ala-D-gamma-Glu-L-Lys-D-Ala-D-Ala)-diphospho-undecaprenol (R05629, EC 2.7.8.13). Catalysed by phospho-N-acetylmuramoyl-pentapeptide-transferase: mraY.
* MurAc(oyl-L-Ala-D-gamma-Glu-L-Lys-D-Ala-D-Ala)-diphospho-undecaprenol <=> Undecaprenyl-diphospho-N-acetylmuramoyl-(N-acetylglucosamine)-L-alanyl-gamma-D-glutamyl-L-lysyl-D-alanyl-D-alanine. MurAc(oyl-L-Ala-D-gamma-Glu-L-Lys-D-Ala-D-Ala)-diphospho-undecaprenol + UDP-N-acetyl-alpha-D-glucosamine <=> Undecaprenyl-diphospho-N-acetylmuramoyl-(N-acetylglucosamine)-L-alanyl-gamma-D-glutamyl-L-lysyl-D-alanyl-D-alanine + UDP (R05662, EC 2.4.1.227). Catalysed by UDP-N-acetylglucosamine--N-acetylmuramyl-(pentapeptide) pyrophosphoryl-undecaprenol N-acetylglucosamine transferase: murG.
* XTP <=> Xanthosine 5'-phosphate. XTP + H2O <=> Xanthosine 5'-phosphate + Diphosphate (R02720, EC 3.6.1.66). Catalysed by XTP/dITP diphosphohydrolase: rdgB.
* 5-Hydroxyindoleacetaldehyde <=> Serotonin. Serotonin + H2O + Oxygen <=> 5-Hydroxyindoleacetaldehyde + Ammonia + Hydrogen peroxide (R02908, EC 1.4.3.4). Catalysed by monoamine oxidase: N6Q81_01360.
* Pantetheine <=> Pantetheine 4'-phosphate. ATP + Pantetheine <=> ADP + Pantetheine 4'-phosphate (R02971, EC 2.7.1.33). Catalysed by type I pantothenate kinase: coaA.
* 2-Carboxy-2,5-dihydro-5-oxofuran-2-acetate <=> 3-Carboxy-cis,cis-muconate (R03307, EC 5.5.1.2). Catalysed by 3-carboxy-cis,cis-muconate cycloisomerase: pcaB (N6Q81_29300).
* 3-Carboxy-cis,cis-muconate <=> 3,4-Dihydroxybenzoate. 3,4-Dihydroxybenzoate + Oxygen <=> 3-Carboxy-cis,cis-muconate (R01631, EC 1.13.11.3). Catalysed by protocatechuate 3,4-dioxygenase, alpha subunit: pcaG (N6Q81_29305); protocatechuate 3,4-dioxygenase, beta subunit: pcaH (N6Q81_29310).
* Carbamate <=> Carbamoyl phosphate. ATP + Carbamate <=> ADP + Carbamoyl phosphate (R01395, EC 6.3.5.5). Catalysed by carbamoyl-phosphate synthase large subunit: carB; carbamoyl-phosphate synthase small subunit: carA.
* D-Allose 6-phosphate <=> D-Allulose 6-phosphate (R09030, EC 5.3.1.6). Catalysed by ribose 5-phosphate isomerase B: N6Q81_05605.
* Aminoacetone <=> Methylglyoxal. Aminoacetone + H2O + Oxygen <=> Methylglyoxal + Ammonia + Hydrogen peroxide (R02529, EC 1.4.3.4). Catalysed by monoamine oxidase: N6Q81_01360.
* Phylloquinone <=> Phylloquinol. Phylloquinone + NADH + H+ <=> Phylloquinol + NAD+ (R03816, EC 1.6.5.2). Catalysed by NAD(P)H dehydrogenase (quinone): wrbA.
* Glutaminyl-tRNA <=> L-Glutamyl-tRNA(Gln). Glutaminyl-tRNA + L-Glutamate + Orthophosphate + ADP <=> L-Glutamyl-tRNA(Gln) + L-Glutamine + ATP + H2O (R03905, EC 6.3.5.7). Catalysed by aspartyl-tRNA(Asn)/glutamyl-tRNA(Gln) amidotransferase subunit B: gatB (N6Q81_24535); aspartyl-tRNA(Asn)/glutamyl-tRNA(Gln) amidotransferase subunit C: gatC (N6Q81_24520).
* GM3 <=> Lactosylceramide. Lactosylceramide + N-Acetylneuraminate <=> GM3 + H2O (R03491, EC 3.2.1.18). Catalysed by sialidase-1: N6Q81_28685.
* Cortolone <=> Tetrahydrocortisone. Cortolone + NAD+ <=> Tetrahydrocortisone + NADH + H+ (R04831, EC 1.1.1.53). Catalysed by 3alpha(or 20beta)-hydroxysteroid dehydrogenase: N6Q81_01845, N6Q81_16245.
* Cortol <=> Urocortisol. Cortol + NAD+ <=> Urocortisol + NADH + H+ (R04834, EC 1.1.1.53). Catalysed by 3alpha(or 20beta)-hydroxysteroid dehydrogenase: N6Q81_01845, N6Q81_16245.
* Pregnanediol <=> Pregnanolone. Pregnanediol + NAD+ <=> Pregnanolone + NADH + H+ (R04847, EC 1.1.1.53). Catalysed by 3alpha(or 20beta)-hydroxysteroid dehydrogenase: N6Q81_01845, N6Q81_16245.
* Phenylpropanoate <=> cis-3-(Carboxy-ethyl)-3,5-cyclo-hexadiene-1,2-diol. Phenylpropanoate + Oxygen + NADH + H+ <=> cis-3-(Carboxy-ethyl)-3,5-cyclo-hexadiene-1,2-diol + NAD+ (R06782, EC 1.14.12.19). Catalysed by 3-phenylpropionate/trans-cinnamate dioxygenase ferredoxin component: N6Q81_06400, N6Q81_09105.
* 5-Hydroxykynurenamine <=> 4,6-Dihydroxyquinoline. 5-Hydroxykynurenamine + H2O + Oxygen <=> 4,6-Dihydroxyquinoline + Ammonia + Hydrogen peroxide + H2O (R04908, EC 1.4.3.4). Catalysed by monoamine oxidase: N6Q81_01360.
* Selenohomocysteine <=> L-Selenomethionine. Selenohomocysteine + 5-Methyltetrahydropteroyltri-L-glutamate <=> L-Selenomethionine + Tetrahydropteroyltri-L-glutamate (R09365, EC 2.1.1.13). Catalysed by 5-methyltetrahydrofolate--homocysteine methyltransferase: metH.
* trans-3-Chloroallyl aldehyde <=> trans-3-Chloro-2-propene-1-ol. trans-3-Chloro-2-propene-1-ol + NAD+ <=> trans-3-Chloroallyl aldehyde + NADH + H+ (R05233, EC 1.1.1.1). Catalysed by acetaldehyde dehydrogenase / alcohol dehydrogenase: adhE; alcohol dehydrogenase, propanol-preferring: adhP.
* cis-3-Chloroallyl aldehyde <=> cis-3-Chloro-2-propene-1-ol. cis-3-Chloro-2-propene-1-ol + NAD+ <=> cis-3-Chloroallyl aldehyde + NADH + H+ (R05234, EC 1.1.1.1). Catalysed by acetaldehyde dehydrogenase / alcohol dehydrogenase: adhE; alcohol dehydrogenase, propanol-preferring: adhP.
* cis-2-Chloro-4-carboxymethylenebut-2-en-1,4-olide <=> 2-Chloromaleylacetate. cis-2-Chloro-4-carboxymethylenebut-2-en-1,4-olide + H2O <=> 2-Chloromaleylacetate (R05511, EC 3.1.1.45). Catalysed by carboxymethylenebutenolidase: N6Q81_03510.
* Cobalt-precorrin 3 <=> Cobalt-precorrin 4. Cobalt-precorrin 3 + S-Adenosyl-L-methionine <=> Cobalt-precorrin 4 + S-Adenosyl-L-homocysteine (R05809, EC 2.1.1.131). Catalysed by cobalt-precorrin 5A hydrolase / cobalt-factor III methyltransferase / precorrin-3B C17-methyltransferase: cobJ.
* 4-Fluoromuconolactone <=> 2-Maleylacetate. 4-Fluoromuconolactone + H2O <=> 2-Maleylacetate + Hydrofluoric acid (R08121, EC 3.1.1.45). Catalysed by carboxymethylenebutenolidase: N6Q81_03510.
* 7,9,12-Decaketide intermediate 4 <=> 7,9,12-Decaketide intermediate 5. 7,9,12-Decaketide intermediate 4 + NADPH + H+ <=> 7,9,12-Decaketide intermediate 5 + NADP+ (R09264, EC 1.1.1.-). Catalysed by ketoreductase: fabG.
* Linamarin <=> Acetone cyanohydrin. Linamarin + H2O <=> Acetone cyanohydrin + beta-D-Glucose (R10040, EC 3.2.1.21). Catalysed by beta-glucosidase: N6Q81_11295, N6Q81_25385; beta-glucosidase: N6Q81_02480, N6Q81_13125.
* (S)-2-Aminobutanoate <=> gamma-L-Glutamyl-L-2-aminobutyrate. ATP + L-Glutamate + (S)-2-Aminobutanoate <=> ADP + Orthophosphate + gamma-L-Glutamyl-L-2-aminobutyrate (R10993, EC 6.3.2.2). Catalysed by glutamate---cysteine ligase: egtA.
* Daidzin <=> Daidzein. Daidzin + H2O <=> Daidzein + beta-D-Glucose (R13051, EC 3.2.1.21). Catalysed by beta-glucosidase: N6Q81_11295, N6Q81_25385; beta-glucosidase: N6Q81_02480, N6Q81_13125.

## Other genes on the map
* atpB (N6Q81_23925): F-type H+-transporting ATPase subunit a [K02108]
* atpE (N6Q81_23930): F-type H+-transporting ATPase subunit c [K02110]
* atpA (N6Q81_23945): F-type H+/Na+-transporting ATPase subunit alpha [K02111; EC 7.1.2.2, 7.2.2.1]
* atpD (N6Q81_23955): F-type H+/Na+-transporting ATPase subunit beta [K02112; EC 7.1.2.2, 7.2.2.1]
* ctaD (N6Q81_03335): cytochrome c oxidase subunit I [K02274; EC 7.1.1.9]
* ctaD (N6Q81_04140): cytochrome c oxidase subunit I [K02274; EC 7.1.1.9]
* ctaD (N6Q81_10255): cytochrome c oxidase subunit I [K02274; EC 7.1.1.9]
* ctaD (N6Q81_19905): cytochrome c oxidase subunit I [K02274; EC 7.1.1.9]
* coxB (N6Q81_10260): cytochrome c oxidase subunit II [K02275; EC 7.1.1.9]
* N6Q81_17795: penicillin-binding protein 2 [K05364]
* mrdA (N6Q81_12215): penicillin-binding protein 2 [K05515; EC 3.4.16.4]

## Modules complete in this genome
* Valine/isoleucine biosynthesis, pyruvate => valine / 2-oxobutanoate => isoleucine (M00019)
* Serine biosynthesis, glycerate-3P => serine (M00020)
* Tryptophan biosynthesis, chorismate => tryptophan (M00023)
* C10-C20 isoprenoid biosynthesis, bacteria (M00364)
* C10-C20 isoprenoid biosynthesis, archaea (M00365)
* Ornithine biosynthesis, glutamate => ornithine (M00028)
* De novo purine biosynthesis, PRPP + glutamine => IMP (M00048)
* Adenine ribonucleotide biosynthesis, IMP => ADP,ATP (M00049)
* Guanine ribonucleotide biosynthesis, IMP => GDP,GTP (M00050)
* Polyamine biosynthesis, arginine => ornithine => putrescine (M00134)
* Ectoine biosynthesis, aspartate => ectoine (M00033)
* beta-Oxidation, acyl-CoA synthesis (M00086)
* NADH:quinone oxidoreductase, prokaryotes (M00144)
* Succinate dehydrogenase, prokaryotes (M00149)
* Citrate cycle, first carbon oxidation, oxaloacetate => 2-oxoglutarate (M00010)
* Citrate cycle, second carbon oxidation, 2-oxoglutarate => oxaloacetate (M00011)
* Glycolysis, core module involving three-carbon compounds (M00002)
* Gluconeogenesis, oxaloacetate => fructose-6P (M00003)
* Pentose phosphate pathway, oxidative phase, glucose-6P => ribulose-5P (M00006)
* Glycolysis (Embden-Meyerhof pathway), glucose => pyruvate (M00001)
* Pantothenate biosynthesis, valine/L-aspartate => pantothenate (M00119)
* Pentose phosphate pathway, non-oxidative phase, fructose-6P => ribose-5P (M00007)
* Proline biosynthesis, glutamate => proline (M00015)
* Lysine biosynthesis, succinyl-DAP pathway, aspartate => lysine (M00016)
* Coenzyme A biosynthesis, pantothenate => CoA (M00120)
* Cobalamin biosynthesis, cobyrinate a,c-diamide => cobalamin (M00122)
* Assimilatory sulfate reduction, sulfate => H2S (M00176)
* Purine degradation, xanthine => urea (M00546)
* Cytochrome c oxidase, prokaryotes (M00155)
* UDP-Glc biosynthesis, Glc => UDP-Glc (M00549)
* Galactose degradation, Leloir pathway, galactose => alpha-D-glucose-1P (M00632)
* UDP-Gal biosynthesis, Gal => UDP-Gal (M00554)
* Dissimilatory nitrate reduction, nitrate => ammonia (M00530)
* Isoleucine biosynthesis, threonine => 2-oxobutanoate => isoleucine (M00570)
* F-type ATPase, prokaryotes and chloroplasts (M00157)
* Phosphate acetyltransferase-acetate kinase pathway, acetyl-CoA => acetate (M00579)
* Leucine biosynthesis, 2-oxoisovalerate => 2-oxoisocaproate (M00432)
* Arginine biosynthesis, ornithine => arginine (M00844)
* Lipoic acid biosynthesis, plants and bacteria, octanoyl-ACP => dihydrolipoyl-E2/H (M00881)
* Pyrimidine deoxyribonucleotide biosynthesis, UDP => dTTP (M00938)
* Proline metabolism (M00972)
* Pyridoxal phosphate biosynthesis, R5P + glyceraldehyde-3P + glutamine => pyridoxal-P (M00916)
* Ornithine-ammonia cycle (M00978)
